paraoxon degradation in Roseicyclus elongatus
Subsystem of Roseibacterium-elongatum (paromita98/RECONSTRUCTION-OF-GENOME-SCALE-METABOLIC-MODEL), a genome-scale metabolic model of Roseicyclus elongatus. It holds 3 reactions.

- H2O + DNTP <-> H+ + PNP + DETP in the cytosol. rxn03721 (EC 3.1.8.1), no gene assigned.
- H2O + Paraoxon <-> H+ + PNP + Diethylphosphoric acid in the cytosol. rxn03837 (EC 3.1.8.1), no gene assigned.
- H2O + Aryl dialkyl phosphate <-> H+ + Phenol + Dialkyl phosphate in the cytosol. rxn11584 (EC 3.1.8.1), no gene assigned.